One subsystem of AGORA2 Enterococcus faecalis TX0855, a genome-scale metabolic model of Enterococcus faecalis TX0855, version 2.01: 5 reactions and 5 genes.

1. 3-Hydroxykynurenamine Decarboxy-Lyase, EC 1.1.1.59
   3-hydroxy-L-kynurenine + proton → 3-Hydroxykynurenamine + Carbon dioxide  (cytosol)
   Genes: WP_002355939.1

2. 5-(2-Formylethyl)-4,6-dihydroxypicolinate: NADP+ Oxidoreductase
   5-(beta-Formylethyl)-4,6-dihydroxypicolinate + Water + Nicotinamide adenine dinucleotide phosphate ⇌ 5-(beta-Carboxyethyl)-4,6-dihydroxypicolinate + 2 proton + Nicotinamide adenine dinucleotide phosphate - reduced  (cytosol)
   Genes: HMPREF9514_RS14655 or WP_002403231.1

3. 5-(2-Formylethyl)-4,6-dihydroxypicolinate: NAD+ Oxidoreductase
   5-(beta-Formylethyl)-4,6-dihydroxypicolinate + Water + Nicotinamide adenine dinucleotide ⇌ 5-(beta-Carboxyethyl)-4,6-dihydroxypicolinate + 2 proton + Nicotinamide adenine dinucleotide - reduced  (cytosol)
   Genes: HMPREF9514_RS14655 or WP_002403231.1

4. 3-Hydroxyanthranilate carboxylyase
   3-hydroxyanthranilate ⇌ 2-Aminophenol + Carbon dioxide  (cytosol)
   Genes: WP_002355939.1

5. Catalase, EC 1.11.1.6
   2 3-hydroxyanthranilate + 4 O2 → Cinnavalininate + 2 Hydrogen peroxide + 4 proton + 2 superoxide  (cytosol)
   Genes: HMPREF9514_RS13005 or WP_002361838.1
   KEGG R02670

Genes: WP_002355939.1, HMPREF9514_RS14655, WP_002403231.1, HMPREF9514_RS13005, WP_002361838.1

Subsystem: Tryptophan metabolism